# Cardiolipin Biosynthesis CL(18:1(11Z)/22:5(7Z,10Z,13Z,16Z,19Z)/18:1(9Z)/22:6(4Z,7Z,10Z,13Z,16Z,19Z)) (SMP0028816, PW029693)

Organism: Homo sapiens
Category: Metabolic

## Steps
1. NADH + Dihydroxyacetone phosphate + Hydrogen Ion => NAD + Glycerol 3-phosphate; catalyst: Glycerol-3-phosphate dehydrogenase [NAD(+)], cytoplasmic (GPD1)
2. Glycerol 3-phosphate + cis-Vaccenoyl-CoA => Coenzyme A + LPA(18:1(11Z)/0:0); catalyst: Glycerol-3-phosphate acyltransferase 1, mitochondrial (GPAM)
3. Clupanodonoyl-CoA + LPA(18:1(11Z)/0:0) => Coenzyme A + PA(18:1(11Z)/22:5(7Z,10Z,13Z,16Z,19Z)); catalyst: 1-acyl-sn-glycerol-3-phosphate acyltransferase epsilon (AGPAT5)
4. Cytidine triphosphate + PA(18:1(11Z)/22:5(7Z,10Z,13Z,16Z,19Z)) => CDP-DG(18:1(11Z)/22:5(7Z,10Z,13Z,16Z,19Z)) + Pyrophosphate; catalyst: Phosphatidate cytidylyltransferase 2 (CDS2); EC 2.7.7.41
5. CDP-DG(18:1(11Z)/22:5(7Z,10Z,13Z,16Z,19Z)) + Glycerol 3-phosphate => Cytidine monophosphate + PGP(18:1(11Z)/22:5(7Z,10Z,13Z,16Z,19Z)); catalyst: CDP-diacylglycerol--glycerol-3-phosphate 3-phosphatidyltransferase, mitochondrial (PGS1); EC 2.7.8.5
6. Water + PGP(18:1(11Z)/22:5(7Z,10Z,13Z,16Z,19Z)) => Phosphate + PG(18:1(11Z)/22:5(7Z,10Z,13Z,16Z,19Z)); catalyst: Phosphatidylglycerophosphatase and protein-tyrosine phosphatase 1 (PTPMT1)
7. CDP-DG(18:1(9Z)/22:6(4Z,7Z,10Z,13Z,16Z,19Z)) + PG(18:1(11Z)/22:5(7Z,10Z,13Z,16Z,19Z)) => Cytidine monophosphate + CL(18:1(11Z)/22:5(7Z,10Z,13Z,16Z,19Z)/18:1(9Z)/22:6(4Z,7Z,10Z,13Z,16Z,19Z)); catalyst: Cardiolipin synthase (CRLS1)

## Linked pathways
Glycolysis via Dihydroxyacetone phosphate

## Proteins
Phosphatidate cytidylyltransferase 2 (CDS2, O95674); Cardiolipin synthase (CRLS1, Q9UJA2); CDP-diacylglycerol--glycerol-3-phosphate 3-phosphatidyltransferase, mitochondrial (PGS1, Q32NB8); Glycerol-3-phosphate acyltransferase 1, mitochondrial (GPAM, Q9HCL2); Glycerol-3-phosphate dehydrogenase [NAD(+)], cytoplasmic (GPD1, P21695); Phosphatidylglycerophosphatase and protein-tyrosine phosphatase 1 (PTPMT1, Q8WUK0); 1-acyl-sn-glycerol-3-phosphate acyltransferase epsilon (AGPAT5, Q9NUQ2)

## Metabolites
CDP-DG(18:1(11Z)/22:5(7Z,10Z,13Z,16Z,19Z)); CDP-DG(18:1(9Z)/22:6(4Z,7Z,10Z,13Z,16Z,19Z)); CL(18:1(11Z)/22:5(7Z,10Z,13Z,16Z,19Z)/18:1(9Z)/22:6(4Z,7Z,10Z,13Z,16Z,19Z)); Clupanodonoyl-CoA; Coenzyme A; Cytidine monophosphate; Cytidine triphosphate; Dihydroxyacetone phosphate; Glycerol 3-phosphate; Hydrogen Ion; LPA(18:1(11Z)/0:0); NAD; NADH; PA(18:1(11Z)/22:5(7Z,10Z,13Z,16Z,19Z)); PG(18:1(11Z)/22:5(7Z,10Z,13Z,16Z,19Z)); PGP(18:1(11Z)/22:5(7Z,10Z,13Z,16Z,19Z)); Phosphate; Pyrophosphate; Water; cis-Vaccenoyl-CoA

## Description
Cardiolipin (CL) is an important component of the inner mitochondrial membrane where it constitutes about 20% of the total lipid composition. It is essential for the optimal function of numerous enzymes that are involved in mitochondrial energy metabolism. (Wikipedia) Cardiolipin biosynthesis occurs mainly in the mitochondria, but there also exists an alternative synthesis route for CDP-diacylglycerol that takes place in the endoplasmic reticulum. This second route may supplement this pathway. All membrane-localized enzymes are coloured dark green in the image. First, dihydroxyacetone phosphate (or glycerone phosphate) from glycolysis is used by the cytosolic enzyme glycerol-3-phosphate dehydrogenase [NAD(+)] to synthesize sn-glycerol 3-phosphate. Second, the mitochondrial outer membrane enzyme glycerol-3-phosphate acyltransferase esterifies an acyl-group to the sn-1 position of sn-glycerol 3-phosphate to form 1-acyl-sn-glycerol 3-phosphate (lysophosphatidic acid or LPA). Third, the enzyme 1-acyl-sn-glycerol-3-phosphate acyltransferase converts LPA into phosphatidic acid (PA or 1,2-diacyl-sn-glycerol 3-phosphate) by esterifying an acyl-group to the sn-2 position of the glycerol backbone. PA is then transferred to the inner mitochondrial membrane to continue cardiolipin synthesis. Fourth, magnesium-dependent phosphatidate cytidylyltransferase catalyzes the conversion of PA into CDP-diacylglycerol. Fifth, CDP-diacylglycerol--glycerol-3-phosphate 3-phosphatidyltransferase synthesizes phosphatidylglycerophosphate (PGP). Sixth, phosphatidylglycerophosphatase and protein-tyrosine phosphatase dephosphorylates PGP to form phosphatidylglycerol (PG). Last, cardiolipin synthase catalyzes the synthesis of cardiolipin by transferring a phosphatidyl group from a second CDP-diacylglycerol to PG. It requires a divalent metal cation cofactor.

## References
PMID 16678169, PMID 21173190, PMID 22409430, PMID 18238778, PMID 16460752, PMID 24549054, PMID 7772607, PMID 14702039, PMID 17974005